A KEGG organism pathway
Organism: Escherichia coli O9 HS (commensal) (Prokaryotes > Bacteria > Enterobacteria > Escherichia)
Derived from the reference map by orthology, which does not show that the pathway is active here.

Reaction sequence 1
1. Phenylacetic acid => Phenylacetyl-CoA. ATP + Phenylacetic acid + CoA <=> AMP + Diphosphate + Phenylacetyl-CoA (R02539, EC 6.2.1.30). Catalysed by phenylacetate-CoA ligase: paaF (EcHS_A1485).
2. Phenylacetyl-CoA => 2-(1,2-Epoxy-1,2-dihydrophenyl)acetyl-CoA. Phenylacetyl-CoA + Oxygen + NADPH + H+ <=> 2-(1,2-Epoxy-1,2-dihydrophenyl)acetyl-CoA + H2O + NADP+ (R09838, EC 1.14.13.149). Catalysed by ring-1,2-phenylacetyl-CoA epoxidase subunit PaaA: paaG (EcHS_A1475); ring-1,2-phenylacetyl-CoA epoxidase subunit PaaB: paaH (EcHS_A1476); ring-1,2-phenylacetyl-CoA epoxidase subunit PaaC: paaI (EcHS_A1477); ring-1,2-phenylacetyl-CoA epoxidase subunit PaaD: paaJ (EcHS_A1478); ring-1,2-phenylacetyl-CoA epoxidase subunit PaaE: paaK (EcHS_A1479).
3. 2-(1,2-Epoxy-1,2-dihydrophenyl)acetyl-CoA <=> 2-Oxepin-2(3H)-ylideneacetyl-CoA (R09837, EC 5.3.3.18). Catalysed by 2-(1,2-epoxy-1,2-dihydrophenyl)acetyl-CoA isomerase: paaB (EcHS_A1481).
4. 2-Oxepin-2(3H)-ylideneacetyl-CoA => 3-Oxo-5,6-dehydrosuberyl-CoA semialdehyde. 2-Oxepin-2(3H)-ylideneacetyl-CoA + H2O <=> 3-Oxo-5,6-dehydrosuberyl-CoA semialdehyde (R09836, EC 3.3.2.12). Catalysed by oxepin-CoA hydrolase / 3-oxo-5,6-dehydrosuberyl-CoA semialdehyde dehydrogenase: paaN (EcHS_A1474).
5. 3-Oxo-5,6-dehydrosuberyl-CoA semialdehyde => 3-Oxo-5,6-dehydrosuberyl-CoA. 3-Oxo-5,6-dehydrosuberyl-CoA semialdehyde + NADP+ + H2O <=> 3-Oxo-5,6-dehydrosuberyl-CoA + NADPH + H+ (R09820, EC 1.2.1.91). Catalysed by oxepin-CoA hydrolase / 3-oxo-5,6-dehydrosuberyl-CoA semialdehyde dehydrogenase: paaN.
6. 3-Oxo-5,6-dehydrosuberyl-CoA => 5-Carboxy-2-pentenoyl-CoA. 3-Oxo-5,6-dehydrosuberyl-CoA + CoA <=> 5-Carboxy-2-pentenoyl-CoA + Acetyl-CoA (R09839, EC 2.3.1.223). Catalysed by 3-oxo-5,6-didehydrosuberyl-CoA/3-oxoadipyl-CoA thiolase: pcaF (EcHS_A1484); 2-(1,2-epoxy-1,2-dihydrophenyl)acetyl-CoA isomerase: paaB.
7. 5-Carboxy-2-pentenoyl-CoA => (3S)-3-Hydroxyadipyl-CoA. 5-Carboxy-2-pentenoyl-CoA + H2O <=> (3S)-3-Hydroxyadipyl-CoA (R06942, EC 4.2.1.17). Catalysed by enoyl-CoA hydratase: EcHS_A1480.
8. (3S)-3-Hydroxyadipyl-CoA => 3-Oxoadipyl-CoA. (3S)-3-Hydroxyadipyl-CoA + NAD+ <=> 3-Oxoadipyl-CoA + NADH + H+ (R06941, EC 1.1.1.157). Catalysed by 3-hydroxybutyryl-CoA dehydrogenase: paaC (EcHS_A1482).
9. 3-Oxoadipyl-CoA => Succinyl-CoA. Succinyl-CoA + Acetyl-CoA <=> CoA + 3-Oxoadipyl-CoA (R00829, EC 2.3.1.174). Catalysed by 3-oxo-5,6-didehydrosuberyl-CoA/3-oxoadipyl-CoA thiolase: pcaF.

Reaction sequence 2 (genes listed for only part of it)
1. trans-Cinnamate => cis-3-(3-Carboxyethenyl)-3,5-cyclohexadiene-1,2-diol. trans-Cinnamate + Oxygen + NADH + H+ <=> cis-3-(3-Carboxyethenyl)-3,5-cyclohexadiene-1,2-diol + NAD+ (R06783, EC 1.14.12.19). Catalysed by 3-phenylpropionate/trans-cinnamate dioxygenase ferredoxin reductase component: hcaD (EcHS_A2694); 3-phenylpropionate/trans-cinnamate dioxygenase subunit alpha: hcaE (EcHS_A2690); 3-phenylpropionate/trans-cinnamate dioxygenase subunit beta: hcaF (EcHS_A2691); 3-phenylpropionate/trans-cinnamate dioxygenase ferredoxin component: hcaC (EcHS_A2692).
2. cis-3-(3-Carboxyethenyl)-3,5-cyclohexadiene-1,2-diol => trans-2,3-Dihydroxycinnamate. cis-3-(3-Carboxyethenyl)-3,5-cyclohexadiene-1,2-diol + NAD+ <=> trans-2,3-Dihydroxycinnamate + NADH + H+ (R06785, EC 1.3.1.87). Catalysed by 2,3-dihydroxy-2,3-dihydrophenylpropionate dehydrogenase: hcaB (EcHS_A2693).
3. From the substrate of step 1: trans-Cinnamate => trans-3-Hydroxycinnamate. Reaction R06781. No gene is listed for this step.
4. trans-3-Hydroxycinnamate => trans-2,3-Dihydroxycinnamate. trans-3-Hydroxycinnamate + Oxygen + NADH + H+ <=> trans-2,3-Dihydroxycinnamate + H2O + NAD+ (R06787, EC 1.14.13.127). Catalysed by 3-(3-hydroxy-phenyl)propionate hydroxylase: mhpA (EcHS_A0411).
5. trans-2,3-Dihydroxycinnamate => 2-Hydroxy-6-ketononatrienedioate. trans-2,3-Dihydroxycinnamate + Oxygen <=> 2-Hydroxy-6-ketononatrienedioate (R06788, EC 1.13.11.16). Catalysed by 2,3-dihydroxyphenylpropionate 1,2-dioxygenase: mhpB (EcHS_A0412).
6. 2-Hydroxy-6-ketononatrienedioate => 2-Hydroxy-2,4-pentadienoate. 2-Hydroxy-6-ketononatrienedioate + H2O <=> 2-Hydroxy-2,4-pentadienoate + Fumarate (R06789, EC 3.7.1.14). Catalysed by 2-hydroxy-6-oxonona-2,4-dienedioate hydrolase: mhpC (EcHS_A0413).
7. 2-Hydroxy-2,4-pentadienoate => 4-Hydroxy-2-oxopentanoate. 2-Hydroxy-2,4-pentadienoate + H2O <=> 4-Hydroxy-2-oxopentanoate (R02601, EC 4.2.1.80). Catalysed by 2-keto-4-pentenoate hydratase: mhpD (EcHS_A0414).
8. 4-Hydroxy-2-oxopentanoate => Acetaldehyde. Acetaldehyde + Pyruvate <=> 4-Hydroxy-2-oxopentanoate (R00750, EC 4.1.3.39). Catalysed by 4-hydroxy 2-oxovalerate aldolase: mhpE (EcHS_A0416).
9. Acetaldehyde <=> Acetyl-CoA. Acetaldehyde + CoA + NAD+ <=> Acetyl-CoA + NADH + H+ (R00228, EC 1.2.1.10). Catalysed by acetaldehyde dehydrogenase: mhpF (EcHS_A0415).

Further reactions
- 3-(2,3-Dihydroxyphenyl)propanoate => 2-Hydroxy-6-oxonona-2,4-diene-1,9-dioate. 3-(2,3-Dihydroxyphenyl)propanoate + Oxygen <=> 2-Hydroxy-6-oxonona-2,4-diene-1,9-dioate (R04376, EC 1.13.11.16). Catalysed by 2,3-dihydroxyphenylpropionate 1,2-dioxygenase: mhpB.
- 2-Hydroxy-6-oxonona-2,4-diene-1,9-dioate => Succinate + 2-Hydroxy-2,4-pentadienoate. 2-Hydroxy-2,4-pentadienoate + Succinate <=> 2-Hydroxy-6-oxonona-2,4-diene-1,9-dioate + H2O (R02603, EC 3.7.1.14). Catalysed by 2-hydroxy-6-oxonona-2,4-dienedioate hydrolase: mhpC.
- 3-(3-Hydroxyphenyl)propanoic acid => 3-(2,3-Dihydroxyphenyl)propanoate. 3-(3-Hydroxyphenyl)propanoic acid + Oxygen + NADH + H+ <=> 3-(2,3-Dihydroxyphenyl)propanoate + H2O + NAD+ (R06786, EC 1.14.13.127). Catalysed by 3-(3-hydroxy-phenyl)propionate hydroxylase: mhpA.
- Phenylpropanoate => cis-3-(Carboxy-ethyl)-3,5-cyclo-hexadiene-1,2-diol. Phenylpropanoate + Oxygen + NADH + H+ <=> cis-3-(Carboxy-ethyl)-3,5-cyclo-hexadiene-1,2-diol + NAD+ (R06782, EC 1.14.12.19). Catalysed by 3-phenylpropionate/trans-cinnamate dioxygenase ferredoxin reductase component: hcaD; 3-phenylpropionate/trans-cinnamate dioxygenase subunit alpha: hcaE; 3-phenylpropionate/trans-cinnamate dioxygenase subunit beta: hcaF; 3-phenylpropionate/trans-cinnamate dioxygenase ferredoxin component: hcaC.
- cis-3-(Carboxy-ethyl)-3,5-cyclo-hexadiene-1,2-diol => 3-(2,3-Dihydroxyphenyl)propanoate. cis-3-(Carboxy-ethyl)-3,5-cyclo-hexadiene-1,2-diol + NAD+ <=> 3-(2,3-Dihydroxyphenyl)propanoate + NADH + H+ (R06784, EC 1.3.1.87). Catalysed by 2,3-dihydroxy-2,3-dihydrophenylpropionate dehydrogenase: hcaB.
- Phenylacetyl-CoA => Phenylacetic acid. Phenylacetyl-CoA + H2O <=> Phenylacetic acid + CoA (R09840, EC 3.1.2.-). Catalysed by acyl-CoA thioesterase: paaD (EcHS_A1483).
- Phenyllactate <=> Phenylpyruvate. Phenyllactate + NAD+ <=> Phenylpyruvate + NADH + H+ (R01370, EC 1.1.1.237). Catalysed by hydroxycarboxylate dehydrogenase B: EcHS_A0856.
- Phenylpyruvate <=> L-Phenylalanine. L-Phenylalanine + 2-Oxoglutarate <=> Phenylpyruvate + L-Glutamate (R00694, EC 2.6.1.1, 2.6.1.57, 2.6.1.9). Catalysed by aspartate aminotransferase: aspC (EcHS_A1036); histidinol-phosphate aminotransferase: hisC (EcHS_A2160); aromatic-amino-acid transaminase: tyrB (EcHS_A4294).
- D-Phenylalanine => Phenylpyruvate. D-Phenylalanine + H2O + Quinone <=> Phenylpyruvate + Ammonia + Hydroquinone (R01374, EC 1.4.5.1). Catalysed by D-amino-acid dehydrogenase: dadA (EcHS_A1292).
- Phenylacetaldehyde <=> Phenylacetic acid. Phenylacetaldehyde + NAD+ + H2O <=> Phenylacetic acid + NADH + H+ (R02536, EC 1.2.1.39). Catalysed by phenylacetaldehyde dehydrogenase: feaB (EcHS_A1472).
- L-Phenylalanine => N-Acetyl-L-phenylalanine. Acetyl-CoA + L-Phenylalanine <=> CoA + N-Acetyl-L-phenylalanine (R00693, EC 2.3.1.53). Catalysed by L-phenylalanine/L-methionine N-acetyltransferase: EcHS_A3640.
- L-Phenylalanine => 2-Phenylacetamide. L-Phenylalanine + Oxygen <=> 2-Phenylacetamide + CO2 (R00698, EC 1.11.1.21). Catalysed by catalase-peroxidase: katG (EcHS_A4176).
- Phenethylamine <=> Phenylacetaldehyde. Phenethylamine + Oxygen + H2O <=> Phenylacetaldehyde + Ammonia + Hydrogen peroxide (R02613, EC 1.4.3.21). Catalysed by primary-amine oxidase: tynA (EcHS_A1473).
- Phenyllactate <=> Phenylpyruvate. Phenyllactate + NADP+ <=> Phenylpyruvate + NADPH + H+ (R01371, EC 1.1.1.237). Catalysed by hydroxycarboxylate dehydrogenase B: EcHS_A0856.

This pathway is Phenylalanine metabolism - Escherichia coli O9 HS (commensal).
KEGG pathway ecx00360
Class: Metabolism > Amino acid metabolism

Modules complete in this genome
- Trans-cinnamate degradation, trans-cinnamate => acetyl-CoA (M00545)
- Phenylacetate degradation, phenylaxetate => acetyl-CoA/succinyl-CoA (M00878)
